KBase model GCF_001685465.1: Lysine biosynthesis
Organism: Vibrio scophthalmi
9 reactions and 6 genes.
The model file names no subsystems; reactions are grouped by the subsystem or pathway that their identifiers have in BiGG, VMH, KEGG or MetaCyc, so a group may be only a fragment of its pathway.

- L-2-Amino-6-oxopimelate -> H2O + H+ + tetrahydrodipicolinate in the cytosol. rxn03012 (EC 3.5.99.-), no gene assigned.
- H2O + Succinyl-CoA + tetrahydrodipicolinate <-> CoA + N-Succinyl-L-2-amino-6-oxopimelate in the cytosol. Succinyl-CoA:2,3,4,5-tetrahydropyridine-2,6-dicarboxylate N-succinyltransferase (EC 2.3.1.117), encoded by VSVS12_RS12325.
- 2-Oxoglutarate + N-Succinyl-L-2,6-diaminopimelate <-> L-Glutamate + N-Succinyl-L-2-amino-6-oxopimelate in the cytosol. N-Succinyl-L-2,6-diaminoheptanedioate:2-oxoglutarate amino-transferase (EC 2.6.1.17), encoded by VSVS12_RS02245.
- H2O + N-Succinyl-L-2,6-diaminopimelate <-> Succinate + LL-2,6-Diaminopimelate in the cytosol. N-Succinyl-LL-2,6-diaminoheptanedioate amidohydrolase (EC 3.5.1.18), encoded by VSVS12_RS11490.
- LL-2,6-Diaminopimelate <-> meso-2,6-Diaminopimelate in the cytosol. LL-2,6-Diaminoheptanedioate 2-epimerase (EC 5.1.1.7), encoded by VSVS12_RS00195.
- ATP + meso-2,6-Diaminopimelate + UDP-N-acetylmuramoyl-L-alanyl-D-glutamate -> ADP + Phosphate + H+ + UDP-N-acetylmuramoyl-L-alanyl-D-gamma-glutamyl-meso-2-6-diaminopimelate in the cytosol. UDP-N-acetylmuramoyl-L-alanyl-D-glutamate:(L)-meso-2,6-diaminoheptanedioate gamma-ligase (ADP-forming) (EC 6.3.2.13), encoded by VSVS12_RS12660.
- ATP + Ala-Ala + UDP-N-acetylmuramoyl-L-alanyl-D-gamma-glutamyl-meso-2-6-diaminopimelate -> ADP + Phosphate + H+ + UDP-N-acetylmuramoyl-L-alanyl-D-glutamyl-6-carboxy-L-lysyl-D-alanyl- D-alanine in the cytosol. UDP-N-acetylmuramoyl-L-alanyl-D-glutamyl-meso-2,6-diaminoheptanedioate:D-alanyl-D-alanine ligase(ADP-forming) (EC 6.3.2.10, 6.3.2.15), no gene assigned.
- H+ + meso-2,6-Diaminopimelate -> CO2 + L-Lysine in the cytosol. meso-2,6-diaminoheptanedioate carboxy-lyase (L-lysine-forming) (EC 4.1.1.20), encoded by VSVS12_RS00200.
- NADPH + H+ + Dihydrodipicolinate -> NADP + tetrahydrodipicolinate in the cytosol. 2,3,4,5-Tetrahydrodipicolinate:NADP+ oxidoreductase (EC 1.3.1.26), no gene assigned.

Genes: VSVS12_RS00195, VSVS12_RS12660, VSVS12_RS00200, VSVS12_RS02245, VSVS12_RS12325, VSVS12_RS11490